One subsystem of . (ModelSEED/MicrobiomeNotebooks), a genome-scale metabolic model of Bifidobacterium breve DSM 20213 = JCM 1192: 7 reactions and 2 genes.
The model file names no subsystems; reactions are grouped by the subsystem or pathway that their identifiers have in BiGG, VMH, KEGG or MetaCyc, so a group may be only a fragment of its pathway.

- NAD + (S)-3-Hydroxyhexadecanoyl-CoA <-> NADH + H+ + 3-Oxopalmitoyl-CoA in the cytosol. (S)-3-Hydroxyhexadecanoyl-CoA:NAD+ oxidoreductase (EC 1.1.1.211, 1.1.1.35), encoded by AMDJJA_02875.
- NAD + (S)-3-Hydroxytetradecanoyl-CoA <-> NADH + H+ + 3-Oxotetradecanoyl-CoA in the cytosol. (S)-3-Hydroxytetradecanoyl-CoA:NAD+ oxidoreductase (EC 1.1.1.211, 1.1.1.35), encoded by AMDJJA_02875.
- NAD + (S)-Hydroxydecanoyl-CoA <-> NADH + H+ + 3-Oxodecanoyl-CoA in the cytosol. (S)-Hydroxydecanoyl-CoA:NAD+ oxidoreductase (EC 1.1.1.211, 1.1.1.35), encoded by AMDJJA_02875.
- NAD + (S)-Hydroxyhexanoyl-CoA <-> NADH + H+ + 3-Oxohexanoyl-CoA in the cytosol. (S)-Hydroxyhexanoyl-CoA:NAD+ oxidoreductase (EC 1.1.1.211, 1.1.1.35), encoded by AMDJJA_02875.
- H2O + Palmitoyl-CoA -> CoA + H+ + Palmitate in the cytosol. Palmitoyl-CoA hydrolase (EC 3.1.2.2, 3.1.2.22), encoded by AMDJJA_07895.
- NAD + (S)-3-Hydroxydodecanoyl-CoA <-> NADH + H+ + 3-Oxododecanoyl-CoA in the cytosol. (S)-3-Hydroxydodecanoyl-CoA:NAD+ oxidoreductase (EC 1.1.1.211, 1.1.1.35), encoded by AMDJJA_02875.
- NAD + (S)-Hydroxyoctanoyl-CoA <-> NADH + H+ + 3-Oxooctanoyl-CoA in the cytosol. (S)-Hydroxyoctanoyl-CoA:NAD+ oxidoreductase (EC 1.1.1.211, 1.1.1.35), encoded by AMDJJA_02875.

Genes: AMDJJA_02875, AMDJJA_07895

Subsystem: Fatty acid elongation